Cardiolipin Biosynthesis CL(12:0/12:0/20:0/26:1(11Z)) (PW006061)

Organism: Saccharomyces cerevisiae S288C
Source: YMDB

Proteins
Probable 1-acyl-sn-glycerol-3-phosphate acyltransferase (SLC1, YDL052C, P33333); Glycerol-3-phosphate O-acyltransferase 1 (GPT1, YBL011W, P32784); Glycerol-3-phosphate O-acyltransferase 2 (GPT2, YKR067W, P36148); Lysophospholipid acyltransferase (ALE1, YOR175C, Q08548); CDP-diacylglycerol--glycerol-3-phosphate 3-phosphatidyltransferase (PGS1, YCL004W, P25578); Phosphatidate cytidylyltransferase (CDS1, YBR029C, P38221); Cardiolipin synthase (CRD1, YDL142C, Q07560); Lipase 5 (TGL5, YOR081C, Q12043); Lipase 4 (TGL4, YKR089C, P36165); Phosphatidylglycerophosphatase GEP4, mitochondrial (GEP4, YHR100C, P38812); Taz1p (N1NWI7); Cld1p (N1P9W4); Mitochondrial distribution and morphology protein 35 (MDM35, YKL053C-A, O60200); Mitochondrial distribution and morphology protein 10 (MDM10, YAL010C, P18409); Maintenance of mitochondrial morphology protein 1 (MMM1, YLL006W, P41800); Mitochondrial distribution and morphology protein 34 (MDM34, YGL219C, P53083); Phosphatidate cytidylyltransferase, mitochondrial (TAM41, YGR046W, P53230); Protein UPS1, mitochondrial (UPS1, YLR193C, Q05776); Lysophosphatidic acid:oleoyl-CoA acyltransferase 1 (LOA1, YPR139C, Q06508); Mitochondrial distribution and morphology protein 12 (MDM12, YOL009C, Q92328)

Metabolites
Coenzyme A; Glycerol 3-phosphate; Pyrophosphate; LPA(16:0/0:0); Cytidine triphosphate; Palmityl-CoA; Dihydroxyacetone phosphate; Cytidine monophosphate; NADPH; NADP; hexadec-2-enoyl-CoA; palmitoyl-CoA; hydron; water; phosphate; PA(16:0/16:1(9Z)); CL(12:0/12:0/20:0/26:1(11Z)); 1-MLCL(0:0/12:0/12:0/20:0); 2-MLCL(12:0/12:0/20:0/0:0); CDP-DG(12:0/12:0); CDP-DG(20:0/26:1(11Z)); PA(12:0/12:0); PG(12:0/12:0); Glycerone phosphate; PGP(12:0/12:0)

Reactions of these enzymes among the pathway's metabolites
1. PA(12:0/12:0) + Hydrogen Ion + Cytidine triphosphate => Pyrophosphate + CDP-DG(12:0/12:0); enzyme: Phosphatidate cytidylyltransferase (CDS1), Phosphatidate cytidylyltransferase, mitochondrial (TAM41)
2. CDP-DG(12:0/12:0) + Glycerol 3-phosphate => PGP(12:0/12:0) + Hydrogen Ion + Cytidine monophosphate; enzyme: CDP-diacylglycerol--glycerol-3-phosphate 3-phosphatidyltransferase (PGS1)
3. PGP(12:0/12:0) + Water => Phosphate + PG(12:0/12:0); enzyme: Phosphatidylglycerophosphatase GEP4, mitochondrial (GEP4)
4. PG(12:0/12:0) + CDP-DG(20:0/26:1(11Z)) => Cytidine monophosphate + hydron + CL(12:0/12:0/20:0/26:1(11Z)); enzyme: Cardiolipin synthase (CRD1)
5. CL(12:0/12:0/20:0/26:1(11Z)) => 1-MLCL(0:0/12:0/12:0/20:0); enzyme: Cld1p (N1P9W4)
6. 2-MLCL(12:0/12:0/20:0/0:0) => CL(12:0/12:0/20:0/26:1(11Z)); enzyme: Taz1p (N1NWI7)